One subsystem of AGORA 1.03 Clostridium bartlettii DSM 16795, a genome-scale metabolic model of Clostridium bartlettii DSM 16795: 139 reactions and 16 genes.

reaction | equation | compartment | EC | gene rule | PMID
14-methyl-hexa-decanoyl-ACP[acyl-carrier-protein] transferase | 14-methyl-hexa-decanoyl-ACP + CoA ⇌ acyl carrier protein + fa12coa,Anteiso-C17:0 CoA Anteisoheptadecanoyl-CoA | cytosol | - | 445973.7.peg.854 | -
2-methylbutanoyl-CoA[acyl-carrier-protein] transferase | 2-methylbutanoyl-CoA(4-) + acyl carrier protein ⇌ 2-methylbutanoyl-ACP,2-methylbutyryl-ACP + CoA | cytosol | - | 445973.7.peg.854 | -
12-methyl-tetra-decanoyl-ACP[acyl-carrier-protein] transferase | 12-methyl-tetra-decanoyl-ACP + CoA ⇌ acyl carrier protein + fa4coa,Anteiso-C15:0 CoA Anteisopentadecanoyl-CoA | cytosol | - | 445973.7.peg.854 | -
2-methylpropionyl-CoA[acyl-carrier-protein] transferase | acyl carrier protein + isobutyryl-CoA(4-) ⇌ 2-methylpropionyl-ACP,isobutyryl-ACP + CoA | cytosol | - | 445973.7.peg.854 | -
14-methyl-pentadecanoyl-ACP[acyl-carrier-protein] transferase | 14-methyl-pentadecanoyl-ACP + CoA ⇌ acyl carrier protein + fa6coa,Iso-C16:0 CoA Isohexadecanoyl-CoA | cytosol | - | 445973.7.peg.854 | -
15-methyl-hexa-decanoyl-ACP[acyl-carrier-protein] transferase | 15-methyl-hexa-decanoyl-ACP + CoA ⇌ acyl carrier protein + fa11coa, Iso-C17:0 CoA Isoheptadecanoyl-CoA | cytosol | - | 445973.7.peg.854 | -
13-methyl-tetra-decanoyl-ACP[acyl-carrier-protein] transferase | 13-methyl-tetra-decanoyl-ACP + CoA ⇌ acyl carrier protein + fa3coa,Iso-C15:0 CoA Isopentadecanoyl-CoA | cytosol | - | 445973.7.peg.854 | -
12-methyl-tridecanoyl-ACP[acyl-carrier-protein] transferase | 12-methyl-tridecanoyl-ACP + CoA ⇌ acyl carrier protein + fa1coa,Iso-C14:0 CoA Isotetradecanoyl-CoA | cytosol | - | 445973.7.peg.854 | -
3-methylbutanoyl-CoA[acyl-carrier-protein] transferase | acyl carrier protein + Isovaleryl-CoA ⇌ 3-methylbutanoyl-ACP,isovaleryl-ACP + CoA | cytosol | - | 445973.7.peg.854 | -
hexadecanoyl-ACP[acyl-carrier-protein] transferase | CoA + Palmitoyl-ACP (n-C16:0ACP) ⇌ acyl carrier protein + Palmitoyl-CoA (n-C16:0CoA) | cytosol | - | 445973.7.peg.854 | -
stearyl-ACP[acyl-carrier-protein] transferase | CoA + Octadecanoyl-ACP (n-C18:0ACP) ⇌ acyl carrier protein + Stearoyl-CoA (n-C18:0CoA) | cytosol | - | 445973.7.peg.854 | -
tetradecanoyl-ACP[acyl-carrier-protein] transferase | CoA + Myristoyl-ACP (n-C14:0ACP) ⇌ acyl carrier protein + Tetradecanoyl-CoA (n-C14:0CoA) | cytosol | - | 445973.7.peg.854 | -
myristoyl-1-acylglycerol-3-phosphate O-acyltransferase | 1-tetradecanoyl-sn-glycerol 3-phosphate + Tetradecanoyl-CoA (n-C14:0CoA) → CoA + 1,2-ditetradecanoyl-sn-glycerol 3-phosphate | cytosol | - | 445973.7.peg.1776 or 445973.7.peg.1930 | -
CDP-diacylglycerol synthetase (n-C14:0) | CTP + H+ + 1,2-ditetradecanoyl-sn-glycerol 3-phosphate → CDP-1,2-ditetradecanoylglycerol + Diphosphate | cytosol | 2.7.7.41 | 445973.7.peg.1445 | -
Phosphatidylglycerol synthase (n-C14:0) | CDP-1,2-ditetradecanoylglycerol + Glycerol 3-phosphate → CMP + H+ + Phosphatidylglycerophosphate (ditetradecanoyl, n-C14:0) | cytosol | - | 445973.7.peg.2024 | -
stearoyl-1-acylglycerol-3-phosphate O-acyltransferase | 1-octadecanoyl-sn-glycerol 3-phosphate + Stearoyl-CoA (n-C18:0CoA) → CoA + 1,2-dioctadecanoyl-sn-glycerol 3-phosphate | cytosol | - | 445973.7.peg.1776 or 445973.7.peg.1930 | -
CDP-diacylglycerol synthetase (n-C18:0) | CTP + H+ + 1,2-dioctadecanoyl-sn-glycerol 3-phosphate → CDP-1,2-dioctadecanoylglycerol + Diphosphate | cytosol | 2.7.7.41 | 445973.7.peg.1445 | -
Phosphatidylglycerol synthase (n-C18:0) | CDP-1,2-dioctadecanoylglycerol + Glycerol 3-phosphate → CMP + H+ + Phosphatidylglycerophosphate (dioctadecanoyl, n-C18:0) | cytosol | 2.7.8.5 | 445973.7.peg.2024 | -
palmitoyl-1-acylglycerol-3-phosphate O-acyltransferase | 1-hexadecanoyl-sn-glycerol 3-phosphate + Palmitoyl-CoA (n-C16:0CoA) → CoA + 1,2-dihexadecanoyl-sn-glycerol 3-phosphate | cytosol | - | 445973.7.peg.1776 or 445973.7.peg.1930 | -
CDP-diacylglycerol synthetase (n-C16:0) | CTP + H+ + 1,2-dihexadecanoyl-sn-glycerol 3-phosphate → CDP-1,2-dihexadecanoylglycerol + Diphosphate | cytosol | 2.7.7.41 | 445973.7.peg.1445 | -
Phosphatidylglycerol synthase (n-C16:0) | CDP-1,2-dihexadecanoylglycerol + Glycerol 3-phosphate → CMP + H+ + Phosphatidylglycerophosphate (dihexadecanoyl, n-C16:0) | cytosol | 2.7.8.5 | 445973.7.peg.2024 | -
isotetradecanoyl-1-acylglycerol-3-phosphate O-acyltransferase | 1-isotetradecanoyl-sn-glycerol 3-phosphate (12-methyl-tridecanoyl, iso-C14) + fa1coa,Iso-C14:0 CoA Isotetradecanoyl-CoA → CoA + H+ + 1,2-diisotetradecanoyl-sn-glycerol 3-phosphate (12-methyl-tridecanoyl, iso-C14) | cytosol | - | 445973.7.peg.1776 or 445973.7.peg.1930 | -
isotetradecanoyl-phosphatidate cytidylyltransferase | CTP + H+ + 1,2-diisotetradecanoyl-sn-glycerol 3-phosphate (12-methyl-tridecanoyl, iso-C14) → CDP-1,2-diisotetradecanoylglycerol (12-methyl-tridecanoyl, iso-C14) + Diphosphate | cytosol | - | 445973.7.peg.1445 | -
isotetradecanoyl-CDPdiacylglycerolsn-glycerol-3-phosphate 3-phosphatidyltransferase | CDP-1,2-diisotetradecanoylglycerol (12-methyl-tridecanoyl, iso-C14) + Glycerol 3-phosphate → CMP + H+ + Phosphatidylglycerophosphate (12-methyltridecanoyl, iso-C14) | cytosol | - | 445973.7.peg.2024 | -
isotetradecanoyl-glycerol-3-phosphate O-acyltransferase | Glycerol 3-phosphate + H+ + fa1coa,Iso-C14:0 CoA Isotetradecanoyl-CoA → 1-isotetradecanoyl-sn-glycerol 3-phosphate (12-methyl-tridecanoyl, iso-C14) + CoA | cytosol | - | 445973.7.peg.2144 and 445973.7.peg.2640 | -
isopentadecanoyl-1-acylglycerol-3-phosphate O-acyltransferase | 1-isopentadecanoyl-sn-glycerol 3-phosphate (13-methyl-tetradecanoyl, iso-C15) + fa3coa,Iso-C15:0 CoA Isopentadecanoyl-CoA → CoA + H+ + 1,2-diisopentadecanoyl-sn-glycerol 3-phosphate (13-methyl-tetradecanoyl, iso-C15) | cytosol | - | 445973.7.peg.1776 or 445973.7.peg.1930 | -
isopentadecanoyl-phosphatidate cytidylyltransferase | CTP + H+ + 1,2-diisopentadecanoyl-sn-glycerol 3-phosphate (13-methyl-tetradecanoyl, iso-C15) → CDP-1,2-diisopentadecanoylglycerol (13-methyl-tetradecanoyl, iso-C15) + Diphosphate | cytosol | - | 445973.7.peg.1445 | -
isopentadecanoyl-CDPdiacylglycerolsn-glycerol-3-phosphate 3-phosphatidyltransferase | CDP-1,2-diisopentadecanoylglycerol (13-methyl-tetradecanoyl, iso-C15) + Glycerol 3-phosphate → CMP + H+ + Phosphatidylglycerophosphate (13-methyltetradecanoyl, iso-C15) | cytosol | - | 445973.7.peg.2024 | -
isopentadecanoyl-glycerol-3-phosphate O-acyltransferase | Glycerol 3-phosphate + H+ + fa3coa,Iso-C15:0 CoA Isopentadecanoyl-CoA → 1-isopentadecanoyl-sn-glycerol 3-phosphate (13-methyl-tetradecanoyl, iso-C15) + CoA | cytosol | - | 445973.7.peg.2144 and 445973.7.peg.2640 | -
isoheptadecanoyl-1-acylglycerol-3-phosphate O-acyltransferase | 1-isoheptadecanoyl-sn-glycerol 3-phosphate (15-methyl-hexadecanoyl, iso-C17) + fa11coa, Iso-C17:0 CoA Isoheptadecanoyl-CoA → CoA + 1,2-diisoheptadecanoyl-sn-glycerol 3-phosphate (15-methyl-hexadecanoyl, iso-C17) | cytosol | - | 445973.7.peg.1776 or 445973.7.peg.1930 | -
isoheptadecanoyl-phosphatidate cytidylyltransferase | CTP + H+ + 1,2-diisoheptadecanoyl-sn-glycerol 3-phosphate (15-methyl-hexadecanoyl, iso-C17) → CDP-1,2-diisoheptadecanoylglycerol (15-methyl-hexadecanoyl, iso-C17) + Diphosphate | cytosol | - | 445973.7.peg.1445 | -
isoheptadecanoyl-CDPdiacylglycerolsn-glycerol-3-phosphate 3-phosphatidyltransferase | CDP-1,2-diisoheptadecanoylglycerol (15-methyl-hexadecanoyl, iso-C17) + Glycerol 3-phosphate → CMP + H+ + Phosphatidylglycerophosphate (15-methyl-hexadecanoyl, iso-C17) | cytosol | - | 445973.7.peg.2024 | -
isoheptadecanoyl-glycerol-3-phosphate O-acyltransferase | Glycerol 3-phosphate + fa11coa, Iso-C17:0 CoA Isoheptadecanoyl-CoA → 1-isoheptadecanoyl-sn-glycerol 3-phosphate (15-methyl-hexadecanoyl, iso-C17) + CoA | cytosol | - | 445973.7.peg.2144 and 445973.7.peg.2640 | -
isohexadecanoyl-1-acylglycerol-3-phosphate O-acyltransferase | 1-isohexadecanoyl-sn-glycerol 3-phosphate (14-methyl-pentadecanoyl, iso-C16) + fa6coa,Iso-C16:0 CoA Isohexadecanoyl-CoA → CoA + H+ + 1,2-diisohexadecanoyl-sn-glycerol 3-phosphate (14-methyl-pentadecanoyl, iso-C16) | cytosol | - | 445973.7.peg.1776 or 445973.7.peg.1930 | -
isohexadecanoyl-phosphatidate cytidylyltransferase | CTP + H+ + 1,2-diisohexadecanoyl-sn-glycerol 3-phosphate (14-methyl-pentadecanoyl, iso-C16) → CDP-1,2-diisohexadecanoylglycerol (14-methyl-pentadecanoyl, iso-C16) + Diphosphate | cytosol | - | 445973.7.peg.1445 | -
isohexadecanoyl-CDPdiacylglycerolsn-glycerol-3-phosphate 3-phosphatidyltransferase | CDP-1,2-diisohexadecanoylglycerol (14-methyl-pentadecanoyl, iso-C16) + Glycerol 3-phosphate → CMP + H+ + Phosphatidylglycerophosphate (14-methylpentadecanoyl, iso-C16) | cytosol | - | 445973.7.peg.2024 | -
isohexadecanoyl-glycerol-3-phosphate O-acyltransferase | Glycerol 3-phosphate + H+ + fa6coa,Iso-C16:0 CoA Isohexadecanoyl-CoA → 1-isohexadecanoyl-sn-glycerol 3-phosphate (14-methyl-pentadecanoyl, iso-C16) + CoA | cytosol | - | 445973.7.peg.2144 and 445973.7.peg.2640 | -
anteisopentadecanoyl-1-acylglycerol-3-phosphate O-acyltransferase | 1-anteisopentadecanoyl-sn-glycerol 3-phosphate (12-methyl-tetradecanoyl, anteiso-C15) + fa4coa,Anteiso-C15:0 CoA Anteisopentadecanoyl-CoA → CoA + H+ + 1,2-dianteisopentadecanoyl-sn-glycerol 3-phosphate (12-methyl-tetradecanoyl, anteiso-C15) | cytosol | - | 445973.7.peg.1776 or 445973.7.peg.1930 | -
anteisopentadecanoyl-phosphatidate cytidylyltransferase | CTP + H+ + 1,2-dianteisopentadecanoyl-sn-glycerol 3-phosphate (12-methyl-tetradecanoyl, anteiso-C15) → CDP-1,2-dianteisopentadecanoylglycerol (12-methyl-tetradecanoyl, anteiso-C15) + Diphosphate | cytosol | - | 445973.7.peg.1445 | -
anteisopentadecanoyl-CDPdiacylglycerolsn-glycerol-3-phosphate 3-phosphatidyltransferase | CDP-1,2-dianteisopentadecanoylglycerol (12-methyl-tetradecanoyl, anteiso-C15) + Glycerol 3-phosphate → CMP + H+ + Phosphatidylglycerophosphate (12-methyl-tetradecanoyl, anteiso-C15) | cytosol | - | 445973.7.peg.2024 | -
anteisopentadecanoyl-glycerol-3-phosphate O-acyltransferase | fa4coa,Anteiso-C15:0 CoA Anteisopentadecanoyl-CoA + Glycerol 3-phosphate + H+ → 1-anteisopentadecanoyl-sn-glycerol 3-phosphate (12-methyl-tetradecanoyl, anteiso-C15) + CoA | cytosol | - | 445973.7.peg.2144 and 445973.7.peg.2640 | -
anteisoheptadecanoyl-1-acylglycerol-3-phosphate O-acyltransferase | 1-anteisoheptadecanoyl-sn-glycerol 3-phosphate (14-methyl-hexadecanoyl, anteiso-C17) + fa12coa,Anteiso-C17:0 CoA Anteisoheptadecanoyl-CoA → CoA + 1,2-dianteisoheptadecanoyl-sn-glycerol 3-phosphate (14-methyl-hexadecanoyl, anteiso-C17) | cytosol | - | 445973.7.peg.1776 or 445973.7.peg.1930 | -
anteisoheptadecanoyl-phosphatidate cytidylyltransferase | CTP + H+ + 1,2-dianteisoheptadecanoyl-sn-glycerol 3-phosphate (14-methyl-hexadecanoyl, anteiso-C17) → CDP-1,2-dianteisoheptadecanoylglycerol (14-methyl-hexadecanoyl, anteiso-C17) + Diphosphate | cytosol | - | 445973.7.peg.1445 | -
anteisoheptadecanoyl-CDPdiacylglycerolsn-glycerol-3-phosphate 3-phosphatidyltransferase | CDP-1,2-dianteisoheptadecanoylglycerol (14-methyl-hexadecanoyl, anteiso-C17) + Glycerol 3-phosphate → CMP + H+ + Phosphatidylglycerophosphate (14-methyl-hexadecanoyl, anteiso-C17) | cytosol | - | 445973.7.peg.2024 | -
anteisoheptadecanoyl-glycerol-3-phosphate O-acyltransferase | fa12coa,Anteiso-C17:0 CoA Anteisoheptadecanoyl-CoA + Glycerol 3-phosphate → 1-anteisoheptadecanoyl-sn-glycerol 3-phosphate (14-methyl-hexadecanoyl, anteiso-C17) + CoA | cytosol | - | 445973.7.peg.2144 and 445973.7.peg.2640 | -
apolipoprotein N acyl transferase | Acetyl-CoA + H2O + 2,3,4,5-Tetrahydrodipicolinate ⇌ N Acetyl L 2 amino 6 oxopimelate + CoA | cytosol | - | 445973.7.peg.331 | -
myristoyl-cardiolipin synthase | 2 Phosphatidylglycerol (ditetradecanoyl, n-C14:0) ⇌ cardiolipin (tetratetradecanoyl, n-C14:0) + Glycerol | cytosol | - | 445973.7.peg.1642 or 445973.7.peg.833 | -
palmitoyl-cardiolipin synthase | 2 Phosphatidylglycerol (dihexadecanoyl, n-C16:0) ⇌ cardiolipin (tetrahexadecanoyl, n-C16:0) + Glycerol | cytosol | - | 445973.7.peg.1642 or 445973.7.peg.833 | -
stearoyl-cardiolipin synthase | 2 Phosphatidylglycerol (dioctadecanoyl, n-C18:0) ⇌ cardiolipin (tetraoctadecanoyl, n-C18:0) + Glycerol | cytosol | - | 445973.7.peg.1642 or 445973.7.peg.833 | -
anteisopentadecanoyl-cardiolipin synthase | 2 Phosphatidylglycerol (12-methyl-tetradecanoyl, anteiso-C15) ⇌ cardiolipin (12-methyl-tetradecanoyl, anteiso-C15) + Glycerol | cytosol | - | 445973.7.peg.1642 or 445973.7.peg.833 | -
anteisoheptadecanoyl-cardiolipin synthase | 2 Phosphatidylglycerol (14-methyl-hexadecanoyl, anteiso-C17) ⇌ cardiolipin (14-methyl-hexadecanoyl, anteiso-C17) + Glycerol | cytosol | - | 445973.7.peg.1642 or 445973.7.peg.833 | -
isotetradecanoyl-cardiolipin synthase | 2 Phosphatidylglycerol (12-methyltridecanoyl, iso-C14) ⇌ cardiolipin (12-methyl-tridecanoyl, iso-C14) + Glycerol | cytosol | - | 445973.7.peg.1642 or 445973.7.peg.833 | -
isopentadecanoyl-cardiolipin synthase | 2 Phosphatidylglycerol (13-methyltetradecanoyl, iso-C15) ⇌ cardiolipin (13-methyl-tetradecanoyl, iso-C15) + Glycerol | cytosol | - | 445973.7.peg.1642 or 445973.7.peg.833 | -
isohexadecanoyl-cardiolipin synthase | 2 Phosphatidylglycerol (14-methylpentadecanoyl, iso-C16) ⇌ cardiolipin (14-methyl-pentadecanoyl, iso-C16) + Glycerol | cytosol | - | 445973.7.peg.1642 or 445973.7.peg.833 | -
isoheptadecanoyl-cardiolipin synthase | 2 Phosphatidylglycerol (15-methyl-hexadecanoyl, iso-C17) ⇌ cardiolipin (15-methyl-hexadecanoyl, iso-C17) + Glycerol | cytosol | - | 445973.7.peg.1642 or 445973.7.peg.833 | -
Glycerol dehydrogenase | Glycerol + NAD+ → glycerone + H+ + NADH | cytosol | 1.1.1.6 | 445973.7.peg.910 | -
Glycerol Kinase | ATP + Glycerol → ADP + Glycerol 3-phosphate + H+ | cytosol | 2.7.1.30 | 445973.7.peg.1052 | -
glycerol-3-phosphate acyltransferase (C12:0) | Dodecanoyl-ACP (n-C12:0ACP) + Glycerol 3-phosphate → 1-acyl-sn-glycerol 3-phosphate(2-) + acyl carrier protein | cytosol | 2.3.1.15 | 445973.7.peg.2144 and 445973.7.peg.2640 | -
1-tetradecanoyl-sn-glycerol 3-phosphate O-acyltransferase (n-C12:0) | 1-acyl-sn-glycerol 3-phosphate(2-) + Dodecanoyl-ACP (n-C12:0ACP) → acyl carrier protein + 1,2-didodecanoyl-sn-glycerol 3-phosphate | cytosol | 2.3.1.51 | 445973.7.peg.1776 or 445973.7.peg.1930 | -
CDP-diacylglycerol synthetase (n-C12:0) | CTP + H+ + 1,2-didodecanoyl-sn-glycerol 3-phosphate → CDP-1,2-didodecanoylglycerol + Diphosphate | cytosol | 2.7.7.41 | 445973.7.peg.1445 | -
Phosphatidylglycerol synthase (n-C12:0) | CDP-1,2-didodecanoylglycerol + Glycerol 3-phosphate → CMP + H+ + Phosphatidylglycerophosphate (didodecanoyl, n-C12:0) | cytosol | 2.7.8.5 | 445973.7.peg.2024 | -
Lysophospholipase L1 (2-acylglycerophosphotidate, n-C12:0) | 1-acyl-sn-glycerol 3-phosphate(2-) + H2O → laurate + Glycerol 3-phosphate + H+ | cytosol | - | 445973.7.peg.1506 | -
glycerol-3-phosphate acyltransferase (C14:0) | Glycerol 3-phosphate + Myristoyl-ACP (n-C14:0ACP) → 1-tetradecanoyl-sn-glycerol 3-phosphate + acyl carrier protein | cytosol | 2.3.1.15 | 445973.7.peg.2144 and 445973.7.peg.2640 | -
1-tetradecanoyl-sn-glycerol 3-phosphate O-acyltransferase (n-C14:0) | 1-tetradecanoyl-sn-glycerol 3-phosphate + Myristoyl-ACP (n-C14:0ACP) → acyl carrier protein + 1,2-ditetradecanoyl-sn-glycerol 3-phosphate | cytosol | 2.3.1.51 | 445973.7.peg.1776 or 445973.7.peg.1930 | -
Lysophospholipase L1 (2-acylglycerophosphotidate, n-C14:0) | 1-tetradecanoyl-sn-glycerol 3-phosphate + H2O → Glycerol 3-phosphate + H+ + tetradecanoate (n-C14:0) | cytosol | - | 445973.7.peg.1506 | -
glycerol-3-phosphate acyltransferase (C14:1) | Glycerol 3-phosphate + cis-tetradec-7-enoyl-[acyl-carrier protein] (n-C14:1) → 1-tetradec-7-enoyl-sn-glycerol 3-phosphate + acyl carrier protein | cytosol | 2.3.1.15 | 445973.7.peg.2144 and 445973.7.peg.2640 | -
1-tetradec-7-enoyl-sn-glycerol 3-phosphate O-acyltransferase (n-C14:1) | 1-tetradec-7-enoyl-sn-glycerol 3-phosphate + cis-tetradec-7-enoyl-[acyl-carrier protein] (n-C14:1) → acyl carrier protein + 1,2-ditetradec-7-enoyl-sn-glycerol 3-phosphate | cytosol | 2.3.1.51 | 445973.7.peg.1776 or 445973.7.peg.1930 | -
CDP-diacylglycerol synthetase (n-C14:1) | CTP + H+ + 1,2-ditetradec-7-enoyl-sn-glycerol 3-phosphate → CDP-1,2-ditetradec-7-enoylglycerol + Diphosphate | cytosol | 2.7.7.41 | 445973.7.peg.1445 | -
Phosphatidylglycerol synthase (n-C14:1) | CDP-1,2-ditetradec-7-enoylglycerol + Glycerol 3-phosphate → CMP + H+ + Phosphatidylglycerophosphate (ditetradec-7-enoyl, n-C14:1) | cytosol | - | 445973.7.peg.2024 | -
Lysophospholipase L1 (2-acylglycerophosphotidate, n-C14:1) | 1-tetradec-7-enoyl-sn-glycerol 3-phosphate + H2O → Glycerol 3-phosphate + H+ + tetradecenoate (n-C14:1) | cytosol | - | 445973.7.peg.1506 | -
glycerol-3-phosphate acyltransferase (C16:0) | Glycerol 3-phosphate + Palmitoyl-ACP (n-C16:0ACP) → 1-hexadecanoyl-sn-glycerol 3-phosphate + acyl carrier protein | cytosol | 2.3.1.15 | 445973.7.peg.2144 and 445973.7.peg.2640 | -
1-hexadecanoyl-sn-glycerol 3-phosphate O-acyltransferase (n-C16:0) | 1-hexadecanoyl-sn-glycerol 3-phosphate + Palmitoyl-ACP (n-C16:0ACP) → acyl carrier protein + 1,2-dihexadecanoyl-sn-glycerol 3-phosphate | cytosol | 2.3.1.51 | 445973.7.peg.1776 or 445973.7.peg.1930 | -
Lysophospholipase L1 (2-acylglycerophosphotidate, n-C16:0) | 1-hexadecanoyl-sn-glycerol 3-phosphate + H2O → Glycerol 3-phosphate + H+ + Hexadecanoate (n-C16:0) | cytosol | - | 445973.7.peg.1506 | -
glycerol-3-phosphate acyltransferase (C16:1) | Glycerol 3-phosphate + cis-hexadec-9-enoyl-[acyl-carrier protein] (n-C16:1) → 1-hexadec-9-enoyl-sn-glycerol 3-phosphate + acyl carrier protein | cytosol | 2.3.1.15 | 445973.7.peg.2144 and 445973.7.peg.2640 | -
1-hexadec-7-enoyl-sn-glycerol 3-phosphate O-acyltransferase (n-C16:1) | 1-hexadec-9-enoyl-sn-glycerol 3-phosphate + cis-hexadec-9-enoyl-[acyl-carrier protein] (n-C16:1) → acyl carrier protein + 1,2-dihexadec-9-enoyl-sn-glycerol 3-phosphate | cytosol | 2.3.1.51 | 445973.7.peg.1776 or 445973.7.peg.1930 | -
CDP-diacylglycerol synthetase (n-C16:1) | CTP + H+ + 1,2-dihexadec-9-enoyl-sn-glycerol 3-phosphate → CDP-1,2-dihexadec-9-enoylglycerol + Diphosphate | cytosol | 2.7.7.41 | 445973.7.peg.1445 | -
Phosphatidylglycerol synthase (n-C16:1) | CDP-1,2-dihexadec-9-enoylglycerol + Glycerol 3-phosphate → CMP + H+ + Phosphatidylglycerophosphate (dihexadec-9-enoyl, n-C16:1) | cytosol | 2.7.8.5 | 445973.7.peg.2024 | -
Lysophospholipase L1 (2-acylglycerophosphotidate, n-C16:1) | 1-hexadec-9-enoyl-sn-glycerol 3-phosphate + H2O → Glycerol 3-phosphate + H+ + Hexadecenoate (n-C16:1) | cytosol | - | 445973.7.peg.1506 | -
glycerol-3-phosphate acyltransferase (C18:0) | Glycerol 3-phosphate + Octadecanoyl-ACP (n-C18:0ACP) → 1-octadecanoyl-sn-glycerol 3-phosphate + acyl carrier protein | cytosol | 2.3.1.15 | 445973.7.peg.2144 and 445973.7.peg.2640 | -
1-octadecanoyl-sn-glycerol 3-phosphate O-acyltransferase (n-C18:0) | 1-octadecanoyl-sn-glycerol 3-phosphate + Octadecanoyl-ACP (n-C18:0ACP) → acyl carrier protein + 1,2-dioctadecanoyl-sn-glycerol 3-phosphate | cytosol | 2.3.1.51 | 445973.7.peg.1776 or 445973.7.peg.1930 | -
Lysophospholipase L1 (2-acylglycerophosphotidate, n-C18:0) | 1-octadecanoyl-sn-glycerol 3-phosphate + H2O → Glycerol 3-phosphate + H+ + octadecanoate (n-C18:0) | cytosol | - | 445973.7.peg.1506 | -
glycerol-3-phosphate acyltransferase (C18:1) | Glycerol 3-phosphate + cis-octadec-11-enoyl-[acyl-carrier protein] (n-C18:1) → 1-octadec-11-enoyl-sn-glycerol 3-phosphate + acyl carrier protein | cytosol | 2.3.1.15 | 445973.7.peg.2144 and 445973.7.peg.2640 | -
1-octadec-7-enoyl-sn-glycerol 3-phosphate O-acyltransferase (n-C18:1) | 1-octadec-11-enoyl-sn-glycerol 3-phosphate + cis-octadec-11-enoyl-[acyl-carrier protein] (n-C18:1) → acyl carrier protein + 1,2-dioctadec-11-enoyl-sn-glycerol 3-phosphate | cytosol | 2.3.1.51 | 445973.7.peg.1776 or 445973.7.peg.1930 | -
CDP-diacylglycerol synthetase (n-C18:1) | CTP + H+ + 1,2-dioctadec-11-enoyl-sn-glycerol 3-phosphate → CDP-1,2-dioctadec-11-enoylglycerol + Diphosphate | cytosol | 2.7.7.41 | 445973.7.peg.1445 | -
Phosphatidylglycerol synthase (n-C18:1) | CDP-1,2-dioctadec-11-enoylglycerol + Glycerol 3-phosphate → CMP + H+ + Phosphatidylglycerophosphate (dioctadec-11-enoyl, n-C18:1) | cytosol | 2.7.8.5 | 445973.7.peg.2024 | -
Lysophospholipase L1 (2-acylglycerophosphotidate, n-C18:1) | 1-octadec-11-enoyl-sn-glycerol 3-phosphate + H2O → Glycerol 3-phosphate + H+ + octadecenoate (n-C18:1) | cytosol | - | 445973.7.peg.1506 | -
Glycerol-3-Phosphate Dehydrogenase (NAD) | Glycerol 3-phosphate + NAD+ ⇌ Dihydroxyacetone phosphate + H+ + NADH | cytosol | 1.1.1.8, 1.1.1.94 | 445973.7.peg.2639 | -
glycerol-3-phosphate dehydrogenase (NADP) | Glycerol 3-phosphate + NADP+ ⇌ Dihydroxyacetone phosphate + H+ + NADPH | cytosol | 1.1.1.94 | 445973.7.peg.2639 | -
diacylglycerol kinase (n-C12:0) | 1,2-Diacyl-sn-glycerol (didodecanoyl, n-C12:0) + ATP → ADP + H+ + 1,2-didodecanoyl-sn-glycerol 3-phosphate | cytosol | - | 445973.7.peg.2572 | -
diacylglycerol kinase (n-C14:0) | 1,2-Diacyl-sn-glycerol (ditetradecanoyl, n-C14:0) + ATP → ADP + H+ + 1,2-ditetradecanoyl-sn-glycerol 3-phosphate | cytosol | - | 445973.7.peg.2572 | -
diacylglycerol kinase (n-C14:1) | 1,2-Diacyl-sn-glycerol (ditetradec-7-enoyl, n-C14:1) + ATP → ADP + H+ + 1,2-ditetradec-7-enoyl-sn-glycerol 3-phosphate | cytosol | - | 445973.7.peg.2572 | -
diacylglycerol kinase (n-C16:0) | 1,2-Diacyl-sn-glycerol (dihexadecanoyl, n-C16:0) + ATP → ADP + H+ + 1,2-dihexadecanoyl-sn-glycerol 3-phosphate | cytosol | 2.7.1.107 | 445973.7.peg.2572 | -
diacylglycerol kinase (n-C16:1) | 1,2-Diacyl-sn-glycerol (dihexadec-9-enoyl, n-C16:1) + ATP → ADP + H+ + 1,2-dihexadec-9-enoyl-sn-glycerol 3-phosphate | cytosol | - | 445973.7.peg.2572 | -
diacylglycerol kinase (n-C18:0) | 1,2-Diacyl-sn-glycerol (dioctadecanoyl, n-C18:0) + ATP → ADP + H+ + 1,2-dioctadecanoyl-sn-glycerol 3-phosphate | cytosol | - | 445973.7.peg.2572 | -
diacylglycerol kinase (n-C18:1) | 1,2-Diacyl-sn-glycerol (dioctadec-11-enoyl, n-C18:1) + ATP → ADP + H+ + 1,2-dioctadec-11-enoyl-sn-glycerol 3-phosphate | cytosol | - | 445973.7.peg.2572 | -
Glycerophosphodiester Phosphodiesterase (Glycerophosphocholine) | sn-Glycero-3-phosphocholine + H2O → Choline + Glycerol 3-phosphate + H+ | cytosol | 3.1.4.2, 3.1.4.46 | 445973.7.peg.1974 | -
anteisoheptadecanoyl-Diacylglycerol kinase | 1,2-Dianteisoheptadecanoyl-sn-glycerol + ATP → ADP + H+ + 1,2-dianteisoheptadecanoyl-sn-glycerol 3-phosphate (14-methyl-hexadecanoyl, anteiso-C17) | cytosol | - | 445973.7.peg.2572 | -
anteisopentadecanoyl-Diacylglycerol kinase | 1,2-Dianteisopentadecanoyl-sn-glycerol + ATP → ADP + H+ + 1,2-dianteisopentadecanoyl-sn-glycerol 3-phosphate (12-methyl-tetradecanoyl, anteiso-C15) | cytosol | - | 445973.7.peg.2572 | -
isoheptadecanoyl-Diacylglycerol kinase | 1,2-Diisoheptadecanoyl-sn-glycerol + ATP → ADP + H+ + 1,2-diisoheptadecanoyl-sn-glycerol 3-phosphate (15-methyl-hexadecanoyl, iso-C17) | cytosol | - | 445973.7.peg.2572 | -
isohexadecanoyl-Diacylglycerol kinase | 1,2-Diisohexadecanoyl-sn-glycerol + ATP → ADP + H+ + 1,2-diisohexadecanoyl-sn-glycerol 3-phosphate (14-methyl-pentadecanoyl, iso-C16) | cytosol | - | 445973.7.peg.2572 | -
isopentadecanoyl-Diacylglycerol kinase | 1,2-Diisopentadecanoyl-sn-glycerol + ATP → ADP + H+ + 1,2-diisopentadecanoyl-sn-glycerol 3-phosphate (13-methyl-tetradecanoyl, iso-C15) | cytosol | - | 445973.7.peg.2572 | -
isotetradecanoyl-Diacylglycerol kinase | 1,2-Diisotetradecanoyl-sn-glycerol + ATP → ADP + H+ + 1,2-diisotetradecanoyl-sn-glycerol 3-phosphate (12-methyl-tridecanoyl, iso-C14) | cytosol | - | 445973.7.peg.2572 | -
Lysophospholipase L1 (2-acylglycerophosphoethanolamine, n-C12:0) | 1-Acyl-sn-glycero-3-phosphoethanolamine (n-C12:0) + H2O → laurate + sn-Glycero-3-phosphoethanolamine + H+ | cytosol | - | 445973.7.peg.1506 | -
Glycerophosphodiester phosphodiesterase (Glycerophosphoethanolamine) | sn-Glycero-3-phosphoethanolamine + H2O → Ethanolamine + Glycerol 3-phosphate + H+ | cytosol | 3.1.4.2, 3.1.4.46 | 445973.7.peg.1974 | -
Lysophospholipase L1 (2-acylglycerophosphoethanolamine, n-C14:0) | 1-Acyl-sn-glycero-3-phosphoethanolamine (n-C14:0) + H2O → sn-Glycero-3-phosphoethanolamine + H+ + tetradecanoate (n-C14:0) | cytosol | - | 445973.7.peg.1506 | -
Lysophospholipase L1 (2-acylglycerophosphoethanolamine, n-C14:1) | 1-Acyl-sn-glycero-3-phosphoethanolamine (n-C14:1) + H2O → sn-Glycero-3-phosphoethanolamine + H+ + tetradecenoate (n-C14:1) | cytosol | - | 445973.7.peg.1506 | -
Lysophospholipase L1 (2-acylglycerophosphoethanolamine, n-C16:0) | 1-Acyl-sn-glycero-3-phosphoethanolamine (n-C16:0) + H2O → sn-Glycero-3-phosphoethanolamine + H+ + Hexadecanoate (n-C16:0) | cytosol | - | 445973.7.peg.1506 | -
Lysophospholipase L1 (2-acylglycerophosphoethanolamine, n-C16:1) | 1-Acyl-sn-glycero-3-phosphoethanolamine (n-C16:1) + H2O → sn-Glycero-3-phosphoethanolamine + H+ + Hexadecenoate (n-C16:1) | cytosol | - | 445973.7.peg.1506 | -
Lysophospholipase L1 (2-acylglycerophosphoethanolamine, n-C18:0) | 1-Acyl-sn-glycero-3-phosphoethanolamine (n-C18:0) + H2O → sn-Glycero-3-phosphoethanolamine + H+ + octadecanoate (n-C18:0) | cytosol | - | 445973.7.peg.1506 | -
Lysophospholipase L1 (2-acylglycerophosphoethanolamine, n-C18:1) | 1-Acyl-sn-glycero-3-phosphoethanolamine (n-C18:1) + H2O → sn-Glycero-3-phosphoethanolamine + H+ + octadecenoate (n-C18:1) | cytosol | - | 445973.7.peg.1506 | -
Lysophospholipase L1 (2-acylglycerophosphoglycerol, n-C12:0) | 1-Acyl-sn-glycero-3-phosphoglycerol (n-C12:0) + H2O → laurate + Glycerophosphoglycerol + H+ | cytosol | - | 445973.7.peg.1506 | -
Glycerophosphodiester phosphodiesterase (Glycerophosphoglycerol) | Glycerophosphoglycerol + H2O → Glycerol 3-phosphate + Glycerol + H+ | cytosol | 3.1.4.46 | 445973.7.peg.1974 | -
Lysophospholipase L1 (2-acylglycerophosphoglycerol, n-C14:0) | 1-Acyl-sn-glycero-3-phosphoglycerol (n-C14:0) + H2O → Glycerophosphoglycerol + H+ + tetradecanoate (n-C14:0) | cytosol | - | 445973.7.peg.1506 | -
Lysophospholipase L1 (2-acylglycerophosphoglycerol, n-C14:1) | 1-Acyl-sn-glycero-3-phosphoglycerol (n-C14:1) + H2O → Glycerophosphoglycerol + H+ + tetradecenoate (n-C14:1) | cytosol | - | 445973.7.peg.1506 | -
Lysophospholipase L1 (2-acylglycerophosphoglycerol, n-C16:0) | 1-Acyl-sn-glycero-3-phosphoglycerol (n-C16:0) + H2O → Glycerophosphoglycerol + H+ + Hexadecanoate (n-C16:0) | cytosol | - | 445973.7.peg.1506 | -
Lysophospholipase L1 (2-acylglycerophosphoglycerol, n-C16:1) | 1-Acyl-sn-glycero-3-phosphoglycerol (n-C16:1) + H2O → Glycerophosphoglycerol + H+ + Hexadecenoate (n-C16:1) | cytosol | - | 445973.7.peg.1506 | -
Lysophospholipase L1 (2-acylglycerophosphoglycerol, n-C18:0) | 1-Acyl-sn-glycero-3-phosphoglycerol (n-C18:0) + H2O → Glycerophosphoglycerol + H+ + octadecanoate (n-C18:0) | cytosol | - | 445973.7.peg.1506 | -
Lysophospholipase L1 (2-acylglycerophosphoglycerol, n-C18:1) | 1-Acyl-sn-glycero-3-phosphoglycerol (n-C18:1) + H2O → Glycerophosphoglycerol + H+ + octadecenoate (n-C18:1) | cytosol | - | 445973.7.peg.1506 | -
Lysophospholipase L2 (2-acylglycerophosphotidate, n-C12:0) | 2-dodecanoyl-sn-glycerol 3-phosphate + H2O → laurate + Glycerol 3-phosphate + 2 H+ | cytosol | 3.1.1.5 | 445973.7.peg.1506 | -
Lysophospholipase L2 (2-acylglycerophosphotidate, n-C14:0) | 2-tetradecanoyl-sn-glycerol 3-phosphate + H2O → Glycerol 3-phosphate + 2 H+ + tetradecanoate (n-C14:0) | cytosol | 3.1.1.5 | 445973.7.peg.1506 | -
Lysophospholipase L2 (2-acylglycerophosphotidate, n-C14:1) | 2-tetradec-7-enoyl-sn-glycerol 3-phosphate + H2O → Glycerol 3-phosphate + 2 H+ + tetradecenoate (n-C14:1) | cytosol | 3.1.1.5 | 445973.7.peg.1506 | -
Lysophospholipase L2 (2-acylglycerophosphotidate, n-C16:0) | 2-hexadecanoyl-sn-glycerol 3-phosphate + H2O → Glycerol 3-phosphate + 2 H+ + Hexadecanoate (n-C16:0) | cytosol | 3.1.1.5 | 445973.7.peg.1506 | -
Lysophospholipase L2 (2-acylglycerophosphotidate, n-C16:1) | 2-hexadec-9-enoyl-sn-glycerol 3-phosphate + H2O → Glycerol 3-phosphate + 2 H+ + Hexadecenoate (n-C16:1) | cytosol | - | 445973.7.peg.1506 | -
Lysophospholipase L2 (2-acylglycerophosphotidate, n-C18:0) | 2-octadecanoyl-sn-glycerol 3-phosphate + H2O → Glycerol 3-phosphate + 2 H+ + octadecanoate (n-C18:0) | cytosol | 3.1.1.5 | 445973.7.peg.1506 | -
Lysophospholipase L2 (2-acylglycerophosphotidate, n-C18:1) | 2-octadec-11-enoyl-sn-glycerol 3-phosphate + H2O → Glycerol 3-phosphate + 2 H+ + octadecenoate (n-C18:1) | cytosol | - | 445973.7.peg.1506 | -
Lysophospholipase L2 (2-acylglycerophosphoethanolamine, n-C12:0) | 2-Acyl-sn-glycero-3-phosphoethanolamine (n-C12:0) + H2O → laurate + sn-Glycero-3-phosphoethanolamine + H+ | cytosol | - | 445973.7.peg.1506 | -
Lysophospholipase L2 (2-acylglycerophosphoethanolamine, n-C14:0) | 2-Acyl-sn-glycero-3-phosphoethanolamine (n-C14:0) + H2O → sn-Glycero-3-phosphoethanolamine + H+ + tetradecanoate (n-C14:0) | cytosol | - | 445973.7.peg.1506 | -
Lysophospholipase L2 (2-acylglycerophosphoethanolamine, n-C14:1) | 2-Acyl-sn-glycero-3-phosphoethanolamine (n-C14:1) + H2O → sn-Glycero-3-phosphoethanolamine + H+ + tetradecenoate (n-C14:1) | cytosol | - | 445973.7.peg.1506 | -
Lysophospholipase L2 (2-acylglycerophosphoethanolamine, n-C16:0) | 2-Acyl-sn-glycero-3-phosphoethanolamine (n-C16:0) + H2O → sn-Glycero-3-phosphoethanolamine + H+ + Hexadecanoate (n-C16:0) | cytosol | 3.1.1.5 | 445973.7.peg.1506 | -
Lysophospholipase L2 (2-acylglycerophosphoethanolamine, n-C16:1) | 2-Acyl-sn-glycero-3-phosphoethanolamine (n-C16:1) + H2O → sn-Glycero-3-phosphoethanolamine + H+ + Hexadecenoate (n-C16:1) | cytosol | - | 445973.7.peg.1506 | -
Lysophospholipase L2 (2-acylglycerophosphoethanolamine, n-C18:0) | 2-Acyl-sn-glycero-3-phosphoethanolamine (n-C18:0) + H2O → sn-Glycero-3-phosphoethanolamine + H+ + octadecanoate (n-C18:0) | cytosol | 3.1.1.5 | 445973.7.peg.1506 | -
Lysophospholipase L2 (2-acylglycerophosphoethanolamine, n-C18:1) | 2-Acyl-sn-glycero-3-phosphoethanolamine (n-C18:1) + H2O → sn-Glycero-3-phosphoethanolamine + H+ + octadecenoate (n-C18:1) | cytosol | - | 445973.7.peg.1506 | -
Lysophospholipase L2 (2-acylglycerophosphoglycerol, n-C12:0) | 2-Acyl-sn-glycero-3-phosphoglycerol (n-C12:0) + H2O → laurate + Glycerophosphoglycerol + H+ | cytosol | - | 445973.7.peg.1506 | -
Lysophospholipase L2 (2-acylglycerophosphoglycerol, n-C14:0) | 2-Acyl-sn-glycero-3-phosphoglycerol (n-C14:0) + H2O → Glycerophosphoglycerol + H+ + tetradecanoate (n-C14:0) | cytosol | - | 445973.7.peg.1506 | -
Lysophospholipase L2 (2-acylglycerophosphoglycerol, n-C14:1) | 2-Acyl-sn-glycero-3-phosphoglycerol (n-C14:1) + H2O → Glycerophosphoglycerol + H+ + tetradecenoate (n-C14:1) | cytosol | - | 445973.7.peg.1506 | -
Lysophospholipase L2 (2-acylglycerophosphoglycerol, n-C16:0) | 2-Acyl-sn-glycero-3-phosphoglycerol (n-C16:0) + H2O → Glycerophosphoglycerol + H+ + Hexadecanoate (n-C16:0) | cytosol | - | 445973.7.peg.1506 | -
Lysophospholipase L2 (2-acylglycerophosphoglycerol, n-C16:1) | 2-Acyl-sn-glycero-3-phosphoglycerol (n-C16:1) + H2O → Glycerophosphoglycerol + H+ + Hexadecenoate (n-C16:1) | cytosol | - | 445973.7.peg.1506 | -
Lysophospholipase L2 (2-acylglycerophosphoglycerol, n-C18:0) | 2-Acyl-sn-glycero-3-phosphoglycerol (n-C18:0) + H2O → Glycerophosphoglycerol + H+ + octadecanoate (n-C18:0) | cytosol | - | 445973.7.peg.1506 | -
Lysophospholipase L2 (2-acylglycerophosphoglycerol, n-C18:1) | 2-Acyl-sn-glycero-3-phosphoglycerol (n-C18:1) + H2O → Glycerophosphoglycerol + H+ + octadecenoate (n-C18:1) | cytosol | - | 445973.7.peg.1506 | -

Subsystem: Glycerophospholipid metabolism